pyruvate fermentation to ethanol I in an organism or community that the file does not name
Subsystem of output_orthofinder_from_IAI1 (PaulineGHG/aucomana), a genome-scale metabolic model of an organism or community that the file does not name. It holds 3 reactions and 10 genes.

- ethanol + NAD+ ⇌ acetaldehyde + NADH + H+ in the cytosol. fused acetaldehyde-CoA dehydrogenase; iron-dependent alcohol dehydrogenase; pyruvate-formate lyase deactivase, encoded by (LF82_0036) or (LF82_3344) or (LF82_344 and LF82_0585) or (LF82_0737).
- acetaldehyde + CoA + NAD+ ⇌ acetyl-CoA + NADH + H+ in the cytosol. fused acetaldehyde-CoA dehydrogenase; iron-dependent alcohol dehydrogenase; pyruvate-formate lyase deactivase, encoded by LF82_343 and LF82_0584.
- formate + acetyl-CoA ⇌ pyruvate + CoA in the cytosol. pyruvate formate-lyase 4/2-ketobutyrate formate-lyase, encoded by (LF82_1622) or (LF82_3111) or (LF82_2234).

Genes: LF82_343, LF82_0584, LF82_0036, LF82_3344, LF82_344, LF82_0585, LF82_0737, LF82_1622, LF82_3111, LF82_2234